# Metabolic pathways - Sulfitobacter dubius (part 6 of 6)
KEGG pathway sdub01100
Organism: Sulfitobacter dubius (Prokaryotes > Bacteria > Alphaproteobacteria > Sulfitobacter)
Projected from a reference pathway through KEGG orthologs, so not all of it need apply to this organism.
Only part of this genome's gene assignments is listed here.

[Further reactions]
- D-Arginine <=> 5-Guanidino-2-oxopentanoate. D-Arginine + 2-Oxo acid <=> 5-Guanidino-2-oxopentanoate + D-Amino acid (R02924, EC 2.6.1.21). Catalysed by D-alanine transaminase: R1T39_09435.
- Indole <=> L-Tryptophan. L-Serine + Indole <=> L-Tryptophan + H2O (R00674, EC 4.2.1.20). Catalysed by tryptophan synthase alpha chain: trpA; tryptophan synthase beta chain: trpB.
- Pyridoxal phosphate <=> Pyridoxamine phosphate. Pyridoxamine phosphate + H2O + Oxygen <=> Pyridoxal phosphate + Ammonia + Hydrogen peroxide (R00277, EC 1.4.3.5). Catalysed by pyridoxamine 5'-phosphate oxidase: pdxH.
- D-Gluconic acid <=> D-Glucono-1,5-lactone. D-Glucono-1,5-lactone + H2O <=> D-Gluconic acid (R01519, EC 3.1.1.17). Catalysed by gluconolactonase: R1T39_16535.
- Thiamine <=> 5-(2-Hydroxyethyl)-4-methylthiazole + 4-Amino-5-hydroxymethyl-2-methylpyrimidine. Thiamine + H2O <=> 4-Amino-5-hydroxymethyl-2-methylpyrimidine + 5-(2-Hydroxyethyl)-4-methylthiazole + H+ (R02133, EC 3.5.99.2). Catalysed by thiaminase (transcriptional activator TenA): R1T39_01230.
- 4-Amino-5-aminomethyl-2-methylpyrimidine <=> 4-Amino-5-hydroxymethyl-2-methylpyrimidine. 4-Amino-5-aminomethyl-2-methylpyrimidine + H2O <=> 4-Amino-5-hydroxymethyl-2-methylpyrimidine + Ammonia (R09993, EC 3.5.99.2). Catalysed by thiaminase (transcriptional activator TenA): R1T39_01230.
- Thymidine <=> dTMP. ATP + Thymidine <=> ADP + dTMP (R01567, EC 2.7.1.21). Catalysed by thymidine kinase: R1T39_07715.
- dTTP <=> dTMP. dTTP + H2O <=> dTMP + Diphosphate (R11323, EC 3.6.1.9). Catalysed by nucleoside triphosphate diphosphatase: mazG.
- Thymidine <=> dTMP. dTMP + H2O <=> Thymidine + Orthophosphate (R01569, EC 3.1.3.5). Catalysed by 5'/3'-nucleotidase: surE.
- 3-Hydroxypimeloyl-CoA <=> 3-Oxopimeloyl-CoA. 3-Hydroxypimeloyl-CoA + NAD+ <=> 3-Oxopimeloyl-CoA + NADH + H+ (R05305, EC 1.1.1.35). Catalysed by 3-hydroxyacyl-CoA dehydrogenase / enoyl-CoA hydratase / 3-hydroxybutyryl-CoA epimerase: R1T39_07580.
- (S)-Allantoin <=> (R)(-)-Allantoin (R03925, EC 5.1.99.3). Catalysed by allantoin racemase: R1T39_17315.
- Urea <=> HCO3-. Urea + 2 H2O <=> HCO3- + 2 Ammonia (R13420, EC 3.5.1.5). Catalysed by urease subunit alpha: ureC (R1T39_16100); urease subunit beta: R1T39_16105; urease subunit gamma: R1T39_16115.
- 4a-Hydroxytetrahydrobiopterin <=> Dihydrobiopterin. 4a-Hydroxytetrahydrobiopterin <=> Dihydrobiopterin + H2O (R04734, EC 4.2.1.96). Catalysed by 4a-hydroxytetrahydrobiopterin dehydratase: R1T39_11965.
- Tetrahydrobiopterin <=> 7,8-Dihydrobiopterin. Tetrahydrobiopterin + NADP+ <=> 7,8-Dihydrobiopterin + NADPH + H+ (R11765, EC 1.5.1.3). Catalysed by dihydrofolate reductase: R1T39_06490.
- Tyramine <=> 4-Hydroxyphenylacetaldehyde. Tyramine + H2O + Oxygen <=> 4-Hydroxyphenylacetaldehyde + Ammonia + Hydrogen peroxide (R02382, EC 1.4.3.21). Catalysed by primary-amine oxidase: R1T39_04380.
- 1,3-Diaminopropane <=> 3-Aminopropanal. 1,3-Diaminopropane + Oxygen + H2O <=> 3-Aminopropanal + Ammonia + Hydrogen peroxide (R03139, EC 1.4.3.21). Catalysed by primary-amine oxidase: R1T39_04380.
- Reduced FMN <=> Dimethylbenzimidazole. Reduced FMN + Oxygen <=> Dimethylbenzimidazole + D-Erythrose 4-phosphate + H2O (R09083, EC 1.13.11.79). Catalysed by 5,6-dimethylbenzimidazole synthase: bluB (R1T39_09060).
- S-(Hydroxymethyl)glutathione <=> S-Formylglutathione. S-(Hydroxymethyl)glutathione + NAD+ <=> S-Formylglutathione + NADH + H+ (R06983, EC 1.1.1.284). Catalysed by S-(hydroxymethyl)glutathione dehydrogenase / alcohol dehydrogenase: R1T39_00125.
- S-Formylglutathione <=> Formate. S-Formylglutathione + H2O <=> Formate + Glutathione (R00527, EC 3.1.2.12). Catalysed by S-formylglutathione hydrolase: fghA (R1T39_12075).
- D-Galacturonate <=> D-Galactaro-1,5-lactone. D-Galacturonate + NAD+ <=> D-Galactaro-1,5-lactone + NADH + H+ (R10841, EC 1.1.1.203). Catalysed by uronate dehydrogenase: R1T39_07465.
- Molybdoenzyme molybdenum cofactor <=> Guanylyl molybdenum cofactor. Molybdoenzyme molybdenum cofactor + GTP <=> Guanylyl molybdenum cofactor + Diphosphate (R11581, EC 2.7.7.77). Catalysed by molybdenum cofactor guanylyltransferase: mobA (R1T39_08070).
- Molybdoenzyme molybdenum cofactor <=> Cytidylyl molybdenum cofactor. Molybdoenzyme molybdenum cofactor + CTP <=> Cytidylyl molybdenum cofactor + Diphosphate (R11582, EC 2.7.7.76). Catalysed by molybdenum cofactor cytidylyltransferase: R1T39_02020, R1T39_04275.
- Dopamine <=> 3,4-Dihydroxyphenylacetaldehyde. Dopamine + H2O + Oxygen <=> 3,4-Dihydroxyphenylacetaldehyde + Ammonia + Hydrogen peroxide (R04300, EC 1.4.3.21). Catalysed by primary-amine oxidase: R1T39_04380.
- 5-Oxoproline <=> L-Glutamate. ATP + 5-Oxoproline + 2 H2O <=> ADP + Orthophosphate + L-Glutamate (R00251, EC 3.5.2.9). Catalysed by 5-oxoprolinase (ATP-hydrolysing) subunit B: R1T39_11600.
- Propanoate <=> Propanoyl-CoA. ATP + Propanoate + CoA <=> AMP + Diphosphate + Propanoyl-CoA (R00925, EC 6.2.1.1, 6.2.1.17). Catalysed by acetyl-CoA synthetase: acs, R1T39_05425; propionyl-CoA synthetase: R1T39_07645.
- myo-Inositol 4-phosphate <=> myo-Inositol. myo-Inositol 4-phosphate + H2O <=> myo-Inositol + Orthophosphate (R01186, EC 3.1.3.25). Catalysed by myo-inositol-1(or 4)-monophosphatase: R1T39_00480, R1T39_12200.
- 4-Aminobutyraldehyde <=> 4-Aminobutanoate. 4-Aminobutyraldehyde + NADP+ + H2O <=> 4-Aminobutanoate + NADPH + H+ (R01986, EC 1.2.1.3). Catalysed by aldehyde dehydrogenase (NAD+): R1T39_04330, R1T39_12460, R1T39_17790.
- 4-Aminobutyraldehyde <=> 4-Aminobutanoate. 4-Aminobutyraldehyde + NAD+ + H2O <=> 4-Aminobutanoate + NADH + H+ (R02549, EC 1.2.1.3). Catalysed by aldehyde dehydrogenase (NAD+): R1T39_04330, R1T39_12460, R1T39_17790.
- N-Methylputrescine <=> 1-Methylpyrrolinium. N-Methylputrescine + Oxygen + H+ <=> 1-Methylpyrrolinium + Hydrogen peroxide + Ammonia (R04027, EC 1.4.3.21). Catalysed by primary-amine oxidase: R1T39_04380.
- Carboxyspermidine <=> Spermidine. Carboxyspermidine <=> Spermidine + CO2 (R09081, EC 4.1.1.96). Catalysed by carboxynorspermidine decarboxylase: R1T39_07650.
- 3,4-Dihydroxymandelaldehyde <=> 3,4-Dihydroxyphenylethyleneglycol. 3,4-Dihydroxyphenylethyleneglycol + NAD+ <=> 3,4-Dihydroxymandelaldehyde + NADH + H+ (R04880, EC 1.1.1.1). Catalysed by S-(hydroxymethyl)glutathione dehydrogenase / alcohol dehydrogenase: R1T39_00125.
- N-Methylhydantoin <=> N-Carbamoylsarcosine. ATP + N-Methylhydantoin + 2 H2O <=> ADP + Orthophosphate + N-Carbamoylsarcosine (R03187, EC 3.5.2.14). Catalysed by N-methylhydantoinase B: R1T39_04440.
- L-Glutamate 5-semialdehyde <=> L-Glutamate. L-Glutamate 5-semialdehyde + NAD+ + H2O <=> L-Glutamate + NADH + H+ (R00245, EC 1.2.1.88). Catalysed by RHH-type transcriptional regulator, proline utilization regulon repressor / proline dehydrogenase / delta 1-pyrroline-5-carboxylate dehydrogenase: putA.
- 3'-Phosphoadenylyl sulfate <=> Adenylyl sulfate. 3'-Phosphoadenylyl sulfate + H2O <=> Adenylyl sulfate + Orthophosphate (R00508, EC 3.1.3.7). Catalysed by 3'(2'), 5'-bisphosphate nucleotidase: cysQ (R1T39_10480).
- UDP-L-arabinose <=> UDP-L-arabinofuranose (R09009, EC 5.4.99.9). Catalysed by UDP-galactopyranose mutase: glf.
- sn-Glycerol 3-phosphate <=> Glycerol. ATP + Glycerol <=> ADP + sn-Glycerol 3-phosphate (R00847, EC 2.7.1.30). Catalysed by glycerol kinase: glpK (R1T39_17600).
- sn-Glycerol 3-phosphate <=> Glycerone phosphate. sn-Glycerol 3-phosphate + FAD <=> Glycerone phosphate + FADH2 (R00848, EC 1.1.5.3). Catalysed by glycerol-3-phosphate dehydrogenase: glpD (R1T39_17635).
- sn-Glycerol 3-phosphate <=> 1-Acyl-sn-glycerol 3-phosphate. Acyl phosphate + sn-Glycerol 3-phosphate <=> 1-Acyl-sn-glycerol 3-phosphate + Orthophosphate (R12241, EC 2.3.1.275). Catalysed by acyl phosphate:glycerol-3-phosphate acyltransferase: plsY (R1T39_08160).
- N-Acetyl-D-glucosamine 6-phosphate <=> D-Glucosamine 6-phosphate. N-Acetyl-D-glucosamine 6-phosphate + H2O <=> D-Glucosamine 6-phosphate + Acetate (R02059, EC 3.5.1.25). Catalysed by N-acetylglucosamine-6-phosphate deacetylase: nagA (R1T39_09680).
- CDP-diacylglycerol <=> Phosphatidylglycerophosphate. CDP-diacylglycerol + sn-Glycerol 3-phosphate <=> CMP + Phosphatidylglycerophosphate (R01801, EC 2.7.8.5). Catalysed by CDP-diacylglycerol---glycerol-3-phosphate 3-phosphatidyltransferase: pgsA (R1T39_08210).
- D-Glucose 6-phosphate <=> D-Glucose. ATP + D-Glucose <=> ADP + D-Glucose 6-phosphate (R00299, EC 2.7.1.2). Catalysed by glucokinase: R1T39_15390.
- D-Glucose 6-phosphate <=> D-Fructose 6-phosphate (R00771, EC 5.3.1.9). Catalysed by glucose-6-phosphate isomerase: pgi.
- D-Ornithine <=> 5-Amino-2-oxopentanoic acid. D-Ornithine + 2-Oxo acid <=> 5-Amino-2-oxopentanoic acid + D-Amino acid (R02459, EC 2.6.1.21). Catalysed by D-alanine transaminase: R1T39_09435.
- Cys-Gly <=> Glycine + L-Cysteine. Cys-Gly + H2O <=> L-Cysteine + Glycine (R00899, EC 3.4.11.2). Catalysed by aminopeptidase N: pepN (R1T39_05595).
- R-S-Cysteinylglycine <=> S-Substituted L-cysteine. R-S-Cysteinylglycine + H2O <=> S-Substituted L-cysteine + Glycine (R04951, EC 3.4.11.2). Catalysed by aminopeptidase N: pepN.
- Glutathione disulfide <=> Glutathione. 2 Glutathione + NADP+ <=> Glutathione disulfide + NADPH + H+ (R00115, EC 1.8.1.7). Catalysed by glutathione reductase (NADPH): gorA (R1T39_06050).
- Peptide <=> L-Proline. Peptide + H2O <=> L-Proline + Peptide (R00135, EC 3.4.11.5). Catalysed by proline iminopeptidase: pip (R1T39_10580).
- 4-Hydroxy-2-oxoglutarate <=> Glyoxylate. 4-Hydroxy-2-oxoglutarate <=> Pyruvate + Glyoxylate (R00470, EC 4.1.3.42). Catalysed by 2-dehydro-3-deoxyphosphogluconate aldolase / (4S)-4-hydroxy-2-oxoglutarate aldolase: eda.
- L-Asparagine <=> L-Aspartate. L-Asparagine + H2O <=> L-Aspartate + Ammonia (R00485, EC 3.5.1.1). Catalysed by L-asparaginase / beta-aspartyl-peptidase: R1T39_16025.
- ITP <=> IMP. ITP + H2O <=> IMP + Diphosphate (R00720, EC 3.6.1.66). Catalysed by XTP/dITP diphosphohydrolase: rdgB; nucleoside triphosphate diphosphatase: mazG.
- ITP <=> IDP. ATP + IDP <=> ADP + ITP (R00722, EC 2.7.4.6). Catalysed by nucleoside-diphosphate kinase: ndk.
- Ethanol <=> Acetaldehyde. Ethanol + NAD+ <=> Acetaldehyde + NADH + H+ (R00754, EC 1.1.1.1). Catalysed by S-(hydroxymethyl)glutathione dehydrogenase / alcohol dehydrogenase: R1T39_00125.
- Acyl-[acyl-carrier protein] <=> trans-2,3-Dehydroacyl-[acyl-carrier protein]. Acyl-[acyl-carrier protein] + NADP+ <=> trans-2,3-Dehydroacyl-[acyl-carrier protein] + NADPH + H+ (R01404, EC 1.3.1.10). Catalysed by enoyl-[acyl-carrier protein] reductase I: fabI, R1T39_15440.
- D-Xylose <=> D-Xylulose (R01432, EC 5.3.1.5). Catalysed by xylose isomerase: xylA.
- Cob(I)alamin <=> Cobamide coenzyme. ATP + Cob(I)alamin <=> Triphosphate + Cobamide coenzyme (R01492, EC 2.5.1.17). Catalysed by cob(I)alamin adenosyltransferase: cobO.
- Deoxycytidine <=> dCMP. dCMP + H2O <=> Deoxycytidine + Orthophosphate (R01664, EC 3.1.3.5). Catalysed by 5'/3'-nucleotidase: surE.
- Pyridoxal <=> Pyridoxamine. Pyridoxamine + H2O + Oxygen <=> Pyridoxal + Ammonia + Hydrogen peroxide (R01710, EC 1.4.3.5). Catalysed by pyridoxamine 5'-phosphate oxidase: pdxH.
- Pyridoxal <=> Pyridoxine. Pyridoxine + Oxygen <=> Pyridoxal + Hydrogen peroxide (R01711, EC 1.4.3.5). Catalysed by pyridoxamine 5'-phosphate oxidase: pdxH.
- (R)-S-Lactoylglutathione <=> (R)-Lactate. (R)-S-Lactoylglutathione + H2O <=> Glutathione + (R)-Lactate (R01736, EC 3.1.2.6). Catalysed by hydroxyacylglutathione hydrolase: gloB (R1T39_07945).
- O-Acetyl-L-homoserine <=> L-Homoserine. Acetyl-CoA + L-Homoserine <=> CoA + O-Acetyl-L-homoserine (R01776, EC 2.3.1.31). Catalysed by homoserine O-succinyltransferase/O-acetyltransferase: metA.
- O-Acetyl-L-homoserine <=> L-Homocysteine. O-Acetyl-L-homoserine + Thiosulfate + Thioredoxin + H+ <=> L-Homocysteine + Sulfite + Thioredoxin disulfide + Acetate (R02026). Catalysed by cystathionine gamma-synthase: R1T39_01015.
- Imidazole-4-acetaldehyde <=> Imidazole-4-acetate. Imidazole-4-acetaldehyde + NAD+ + H2O <=> Imidazole-4-acetate + NADH + H+ (R04065, EC 1.2.1.3). Catalysed by aldehyde dehydrogenase (NAD+): R1T39_04330, R1T39_12460, R1T39_17790.
- Nicotinamide-beta-riboside <=> Nicotinamide. Nicotinamide-beta-riboside + Orthophosphate <=> Nicotinamide + alpha-D-Ribose 1-phosphate (R02294, EC 2.4.2.1). Catalysed by purine-nucleoside phosphorylase: deoD.
- Nicotinamide-beta-riboside <=> Nicotinamide D-ribonucleotide. Nicotinamide D-ribonucleotide + H2O <=> Nicotinamide-beta-riboside + Orthophosphate (R02323, EC 3.1.3.5). Catalysed by 5'/3'-nucleotidase: surE.
- Nicotinamide D-ribonucleotide <=> NAD+. NAD+ + H2O <=> AMP + Nicotinamide D-ribonucleotide (R00103, EC 3.6.1.22, 3.6.1.9). Catalysed by NAD+ diphosphatase: nudC; nucleoside triphosphate diphosphatase: mazG.
- Deoxycytidine <=> Deoxyuridine. Deoxycytidine + H2O <=> Deoxyuridine + Ammonia (R02485, EC 3.5.4.5). Catalysed by cytidine deaminase: R1T39_07625.
- Deoxyuridine <=> dUMP. ATP + Deoxyuridine <=> ADP + dUMP (R02099, EC 2.7.1.21). Catalysed by thymidine kinase: R1T39_07715.
- Deoxyuridine <=> dUMP. dUMP + H2O <=> Deoxyuridine + Orthophosphate (R02102, EC 3.1.3.5). Catalysed by 5'/3'-nucleotidase: surE.
- Deoxyuridine <=> Uracil. Deoxyuridine + Orthophosphate <=> Uracil + 2-Deoxy-D-ribose 1-phosphate (R02484, EC 2.4.2.1). Catalysed by purine-nucleoside phosphorylase: deoD.
- (R)-Lactaldehyde <=> Methylglyoxal. (R)-Lactaldehyde + NAD+ <=> Methylglyoxal + NADH + H+ (R02527, EC 1.1.1.79). Catalysed by glyoxylate/hydroxypyruvate reductase: R1T39_12885.
- beta-D-Fructose 6-phosphate <=> alpha-D-Glucose 6-phosphate. alpha-D-Glucose 6-phosphate <=> beta-D-Fructose 6-phosphate (R02740, EC 5.3.1.9). Catalysed by glucose-6-phosphate isomerase: pgi.
- 2-Deoxy-D-ribose 5-phosphate <=> D-Glyceraldehyde 3-phosphate. 2-Deoxy-D-ribose 5-phosphate <=> D-Glyceraldehyde 3-phosphate + Acetaldehyde (R01066, EC 4.1.2.4). Catalysed by deoxyribose-phosphate aldolase: deoC (R1T39_12465).
- 3-Oxoacyl-[acyl-carrier protein] <=> (3R)-3-Hydroxyacyl-[acyl-carrier protein]. (3R)-3-Hydroxyacyl-[acyl-carrier protein] + NADP+ <=> 3-Oxoacyl-[acyl-carrier protein] + NADPH + H+ (R02767, EC 1.1.1.100). Catalysed by 3-oxoacyl-[acyl-carrier protein] reductase: fabG, R1T39_04520, R1T39_05245, R1T39_16485.
- (3R)-3-Hydroxyacyl-[acyl-carrier protein] <=> trans-2,3-Dehydroacyl-[acyl-carrier protein]. (3R)-3-Hydroxyacyl-[acyl-carrier protein] <=> trans-2,3-Dehydroacyl-[acyl-carrier protein] + H2O (R10208, EC 4.2.1.59). Catalysed by 3-hydroxyacyl-[acyl-carrier protein] dehydratase / trans-2-decenoyl-[acyl-carrier protein] isomerase: fabA; 3-hydroxyacyl-[acyl-carrier-protein] dehydratase: fabZ.
- UDP-N-acetylmuramoyl-L-alanine <=> UDP-N-acetylmuramoyl-L-alanyl-D-glutamate. ATP + UDP-N-acetylmuramoyl-L-alanine + D-Glutamate <=> ADP + Orthophosphate + UDP-N-acetylmuramoyl-L-alanyl-D-glutamate (R02783, EC 6.3.2.9). Catalysed by UDP-N-acetylmuramoylalanine--D-glutamate ligase: murD (R1T39_05750).
- UDP-N-acetylmuramoyl-L-alanyl-gamma-D-glutamyl-L-lysine <=> UDPMurNAc(oyl-L-Ala-D-gamma-Glu-L-Lys-D-Ala-D-Ala). ATP + UDP-N-acetylmuramoyl-L-alanyl-gamma-D-glutamyl-L-lysine + D-Alanyl-D-alanine <=> ADP + Orthophosphate + UDPMurNAc(oyl-L-Ala-D-gamma-Glu-L-Lys-D-Ala-D-Ala) (R04573, EC 6.3.2.10). Catalysed by UDP-N-acetylmuramoyl-tripeptide--D-alanyl-D-alanine ligase: murF.
- UDPMurNAc(oyl-L-Ala-D-gamma-Glu-L-Lys-D-Ala-D-Ala) <=> MurAc(oyl-L-Ala-D-gamma-Glu-L-Lys-D-Ala-D-Ala)-diphospho-undecaprenol. UDPMurNAc(oyl-L-Ala-D-gamma-Glu-L-Lys-D-Ala-D-Ala) + di-trans,poly-cis-Undecaprenyl phosphate <=> UMP + MurAc(oyl-L-Ala-D-gamma-Glu-L-Lys-D-Ala-D-Ala)-diphospho-undecaprenol (R05629, EC 2.7.8.13). Catalysed by phospho-N-acetylmuramoyl-pentapeptide-transferase: mraY.
- XTP <=> Xanthosine 5'-phosphate. XTP + H2O <=> Xanthosine 5'-phosphate + Diphosphate (R02720, EC 3.6.1.66). Catalysed by XTP/dITP diphosphohydrolase: rdgB.
- UDP-N-acetylmuramoyl-L-alanine <=> UDP-N-acetylmuramate. ATP + UDP-N-acetylmuramate + L-Alanine <=> ADP + Orthophosphate + UDP-N-acetylmuramoyl-L-alanine (R03193, EC 6.3.2.8). Catalysed by UDP-N-acetylmuramate--alanine ligase: murC (R1T39_05725).
- O-Acetyl-L-homoserine <=> L-Cystathionine. O-Acetyl-L-homoserine + L-Cysteine <=> L-Cystathionine + Acetate (R03217, EC 2.5.1.48). Catalysed by cystathionine gamma-synthase: R1T39_01015.
- 4-Trimethylammoniobutanal <=> 4-Trimethylammoniobutanoate. 4-Trimethylammoniobutanal + NAD+ + H2O <=> 4-Trimethylammoniobutanoate + NADH + H+ (R03283, EC 1.2.1.3). Catalysed by aldehyde dehydrogenase (NAD+): R1T39_04330, R1T39_12460, R1T39_17790.
- 2-Carboxy-2,5-dihydro-5-oxofuran-2-acetate <=> 2-Oxo-2,3-dihydrofuran-5-acetate. 2-Carboxy-2,5-dihydro-5-oxofuran-2-acetate <=> 2-Oxo-2,3-dihydrofuran-5-acetate + CO2 (R03470, EC 4.1.1.44). Catalysed by 4-carboxymuconolactone decarboxylase: R1T39_05320.
- 2',3'-Cyclic AMP <=> 3'-AMP. 2',3'-Cyclic AMP + H2O <=> 3'-AMP (R03537, EC 3.1.4.16). Catalysed by 2',3'-cyclic-nucleotide 2'-phosphodiesterase / 3'-nucleotidase: R1T39_01660.
- 3'-AMP <=> Adenosine. 3'-AMP + H2O <=> Adenosine + Orthophosphate (R01562, EC 3.1.3.6). Catalysed by 2',3'-cyclic-nucleotide 2'-phosphodiesterase / 3'-nucleotidase: R1T39_01660; 5'/3'-nucleotidase: surE.
- 2',3'-Cyclic UMP <=> 3'-UMP. 2',3'-Cyclic UMP + H2O <=> 3'-UMP (R03538, EC 3.1.4.16). Catalysed by 2',3'-cyclic-nucleotide 2'-phosphodiesterase / 3'-nucleotidase: R1T39_01660.
- 3'-UMP <=> Uridine. 3'-UMP + H2O <=> Uridine + Orthophosphate (R01877, EC 3.1.3.6). Catalysed by 2',3'-cyclic-nucleotide 2'-phosphodiesterase / 3'-nucleotidase: R1T39_01660; 5'/3'-nucleotidase: surE.
- Carbamate <=> Carbamoyl phosphate. ATP + Carbamate <=> ADP + Carbamoyl phosphate (R01395, EC 2.7.2.2, 6.3.5.5). Catalysed by carbamate kinase: arcC; carbamoyl-phosphate synthase large subunit: carB; carbamoyl-phosphate synthase small subunit: carA.
- D-Allose 6-phosphate <=> D-Allulose 6-phosphate (R09030, EC 5.3.1.6). Catalysed by ribose 5-phosphate isomerase B: rpiB.
- Aminoacetone <=> Methylglyoxal. Aminoacetone + H2O + Oxygen <=> Methylglyoxal + Ammonia + Hydrogen peroxide (R02529, EC 1.4.3.21). Catalysed by primary-amine oxidase: R1T39_04380.
- Glutaminyl-tRNA <=> L-Glutamyl-tRNA(Gln). Glutaminyl-tRNA + L-Glutamate + Orthophosphate + ADP <=> L-Glutamyl-tRNA(Gln) + L-Glutamine + ATP + H2O (R03905, EC 6.3.5.7). Catalysed by aspartyl-tRNA(Asn)/glutamyl-tRNA(Gln) amidotransferase subunit A: R1T39_04535; aspartyl-tRNA(Asn)/glutamyl-tRNA(Gln) amidotransferase subunit B: gatB (R1T39_05615); aspartyl-tRNA(Asn)/glutamyl-tRNA(Gln) amidotransferase subunit C: gatC (R1T39_06810).
- 2',3'-Cyclic CMP <=> 3'-CMP. 2',3'-Cyclic CMP + H2O <=> 3'-CMP (R03929, EC 3.1.4.16). Catalysed by 2',3'-cyclic-nucleotide 2'-phosphodiesterase / 3'-nucleotidase: R1T39_01660.
- 3'-CMP <=> Cytidine. 3'-CMP + H2O <=> Cytidine + Orthophosphate (R02370, EC 3.1.3.6). Catalysed by 2',3'-cyclic-nucleotide 2'-phosphodiesterase / 3'-nucleotidase: R1T39_01660; 5'/3'-nucleotidase: surE.
- 3-Hydroxyisovaleryl-CoA <=> 3-Methylcrotonyl-CoA. 3-Hydroxyisovaleryl-CoA <=> 3-Methylcrotonyl-CoA + H2O (R04137, EC 4.2.1.17). Catalysed by 3-hydroxyacyl-CoA dehydrogenase / enoyl-CoA hydratase / 3-hydroxybutyryl-CoA epimerase: R1T39_07580.
- (2S,3S)-3-Hydroxy-2-methylbutanoyl-CoA <=> 2-Methylacetoacetyl-CoA. (2S,3S)-3-Hydroxy-2-methylbutanoyl-CoA + NAD+ <=> 2-Methylacetoacetyl-CoA + NADH + H+ (R04203, EC 1.1.1.35). Catalysed by 3-hydroxyacyl-CoA dehydrogenase / enoyl-CoA hydratase / 3-hydroxybutyryl-CoA epimerase: R1T39_07580.
- (2S,3S)-3-Hydroxy-2-methylbutanoyl-CoA <=> 2-Methylbut-2-enoyl-CoA. (2S,3S)-3-Hydroxy-2-methylbutanoyl-CoA <=> 2-Methylbut-2-enoyl-CoA + H2O (R04204, EC 4.2.1.17). Catalysed by 3-hydroxyacyl-CoA dehydrogenase / enoyl-CoA hydratase / 3-hydroxybutyryl-CoA epimerase: R1T39_07580.
- 2-Methylbut-2-enoyl-CoA <=> (S)-2-Methylbutanoyl-CoA. (S)-2-Methylbutanoyl-CoA + Acceptor <=> 2-Methylbut-2-enoyl-CoA + Reduced acceptor (R03172, EC 1.3.8.7). Catalysed by acyl-CoA dehydrogenase: R1T39_00055, R1T39_16420.
- 5-Hydroxyindoleacetaldehyde <=> 5-Hydroxyindoleacetate. 5-Hydroxyindoleacetaldehyde + NAD+ + H2O <=> 5-Hydroxyindoleacetate + H+ + NADH (R04903, EC 1.2.1.3). Catalysed by aldehyde dehydrogenase (NAD+): R1T39_04330, R1T39_12460, R1T39_17790.
- L-Selenocysteine <=> L-Selenocystathionine. O-Phosphorylhomoserine + L-Selenocysteine <=> L-Selenocystathionine + Orthophosphate (R04944, EC 2.5.1.48). Catalysed by cystathionine gamma-synthase: R1T39_01015.
- L-Selenocystathionine <=> Selenohomocysteine. L-Selenocystathionine + H2O <=> Selenohomocysteine + Ammonia + Pyruvate (R04941, EC 4.4.1.13). Catalysed by cysteine-S-conjugate beta-lyase: R1T39_09615.
- L-Selenomethionine <=> Methaneselenol. L-Selenomethionine + H2O <=> Methaneselenol + Ammonia + 2-Oxobutanoate (R04770, EC 4.4.1.11). Catalysed by methionine-gamma-lyase: R1T39_16035.
- L-Selenomethionine <=> Selenomethionyl-tRNA(Met). ATP + L-Selenomethionine + tRNA(Met) <=> AMP + Diphosphate + Selenomethionyl-tRNA(Met) (R04773, EC 6.1.1.10). Catalysed by methionyl-tRNA synthetase: metG (R1T39_00245).
- L-Selenocysteine <=> L-Selenocystathionine. O-Succinyl-L-homoserine + L-Selenocysteine <=> L-Selenocystathionine + Succinate (R04946, EC 2.5.1.48). Catalysed by cystathionine gamma-synthase: R1T39_01015.
- 2',3'-Cyclic GMP <=> Guanosine 3'-phosphate. 2',3'-Cyclic GMP + H2O <=> Guanosine 3'-phosphate (R05135, EC 3.1.4.16). Catalysed by 2',3'-cyclic-nucleotide 2'-phosphodiesterase / 3'-nucleotidase: R1T39_01660.
- Guanosine 3'-phosphate <=> Guanosine. Guanosine 3'-phosphate + H2O <=> Guanosine + Orthophosphate (R02148, EC 3.1.3.6). Catalysed by 2',3'-cyclic-nucleotide 2'-phosphodiesterase / 3'-nucleotidase: R1T39_01660; 5'/3'-nucleotidase: surE.
- trans-3-Chloroacrylic acid <=> trans-3-Chloroallyl aldehyde. trans-3-Chloroallyl aldehyde + H2O <=> trans-3-Chloroacrylic acid + 2 H+ (R05237, EC 1.2.1.3). Catalysed by aldehyde dehydrogenase (NAD+): R1T39_04330, R1T39_12460, R1T39_17790.
- trans-3-Chloroallyl aldehyde <=> trans-3-Chloro-2-propene-1-ol. trans-3-Chloro-2-propene-1-ol + NAD+ <=> trans-3-Chloroallyl aldehyde + NADH + H+ (R05233, EC 1.1.1.1). Catalysed by S-(hydroxymethyl)glutathione dehydrogenase / alcohol dehydrogenase: R1T39_00125.
- cis-3-Chloroacrylic acid <=> cis-3-Chloroallyl aldehyde. cis-3-Chloroallyl aldehyde + H2O <=> cis-3-Chloroacrylic acid + 2 H+ (R05238, EC 1.2.1.3). Catalysed by aldehyde dehydrogenase (NAD+): R1T39_04330, R1T39_12460, R1T39_17790.
- cis-3-Chloroallyl aldehyde <=> cis-3-Chloro-2-propene-1-ol. cis-3-Chloro-2-propene-1-ol + NAD+ <=> cis-3-Chloroallyl aldehyde + NADH + H+ (R05234, EC 1.1.1.1). Catalysed by S-(hydroxymethyl)glutathione dehydrogenase / alcohol dehydrogenase: R1T39_00125.
- Chloroacetic acid <=> Chloroacetaldehyde. Chloroacetaldehyde + NAD+ + H2O <=> Chloroacetic acid + NADH + H+ (R05286, EC 1.2.1.3). Catalysed by aldehyde dehydrogenase (NAD+): R1T39_04330, R1T39_12460, R1T39_17790.
- Chloroacetic acid <=> Glycolate. Chloroacetic acid + H2O <=> Glycolate + Hydrochloric acid (R05287, EC 3.8.1.2). Catalysed by 2-haloacid dehalogenase: R1T39_15425.
- 4-Chlorocatechol <=> 5-Chloro-2-hydroxymuconic semialdehyde. 4-Chlorocatechol + Oxygen <=> 5-Chloro-2-hydroxymuconic semialdehyde (R05406, EC 1.13.11.2). Catalysed by catechol 2,3-dioxygenase: R1T39_12785.
- Cobalt-precorrin 3 <=> Cobalt-precorrin 4. Cobalt-precorrin 3 + S-Adenosyl-L-methionine <=> Cobalt-precorrin 4 + S-Adenosyl-L-homocysteine (R05809, EC 2.1.1.131). Catalysed by precorrin-3B C17-methyltransferase / cobalt-factor III methyltransferase: cobJ.
- (S)-2-Aminobutanoate <=> 2-Oxobutanoate. (S)-2-Aminobutanoate + 2-Oxoglutarate <=> 2-Oxobutanoate + L-Glutamate (R10991, EC 2.6.1.42). Catalysed by branched-chain amino acid aminotransferase: R1T39_13605, R1T39_14940.
- gamma-L-Glutamyl-L-2-aminobutyrate <=> Ophthalmate. ATP + gamma-L-Glutamyl-L-2-aminobutyrate + Glycine <=> ADP + Orthophosphate + Ophthalmate (R10994, EC 6.3.2.3). Catalysed by glutathione synthase: gshB.
- Acyl-[acyl-carrier protein] <=> Acyl phosphate. Acyl-[acyl-carrier protein] + Orthophosphate <=> Acyl phosphate + Acyl-carrier protein (R12240, EC 2.3.1.274). Catalysed by phosphate acyltransferase: plsX (R1T39_02550).
- Acyl-[acyl-carrier protein] + Malonyl-[acyl-carrier protein] <=> 3-Oxoacyl-[acyl-carrier protein] + CO2 + Acyl-carrier protein (R02768, EC 2.3.1.179, 2.3.1.41). Catalysed by 3-oxoacyl-[acyl-carrier-protein] synthase I: fabB; 3-oxoacyl-[acyl-carrier-protein] synthase II: fabF.

[Other genes on the map]
- ccoN (R1T39_06180): cytochrome c oxidase cbb3-type subunit I [K00404; EC 7.1.1.9]
- ccoN (R1T39_16710): cytochrome c oxidase cbb3-type subunit I [K00404; EC 7.1.1.9]
- ccoO (R1T39_06175): cytochrome c oxidase cbb3-type subunit II [K00405]
- ccoO (R1T39_16715): cytochrome c oxidase cbb3-type subunit II [K00405]
- ccoP (R1T39_06165): cytochrome c oxidase cbb3-type subunit III [K00406]
- ccoP (R1T39_16725): cytochrome c oxidase cbb3-type subunit III [K00406]
- R1T39_06170: cbb3-type cytochrome c oxidase subunit 3 [K00407]
- petA (R1T39_11370): ubiquinol-cytochrome c reductase iron-sulfur subunit [K00411; EC 7.1.1.8]
- petA (R1T39_18075): ubiquinol-cytochrome c reductase iron-sulfur subunit [K00411; EC 7.1.1.8]
- petA (R1T39_18395): ubiquinol-cytochrome c reductase iron-sulfur subunit [K00411; EC 7.1.1.8]
- petB (R1T39_11375): ubiquinol-cytochrome c reductase cytochrome b subunit [K00412]
- R1T39_11380: cytochrome c1 [K00413]
- R1T39_09015: F0F1 ATP synthase subunit A [K02108]
- atpA (R1T39_07930): F-type H+/Na+-transporting ATPase subunit alpha [K02111; EC 7.1.2.2, 7.2.2.1]
- atpD (R1T39_07920): F-type H+/Na+-transporting ATPase subunit beta [K02112; EC 7.1.2.2, 7.2.2.1]
- ctaD (R1T39_00645): cytochrome c oxidase subunit I [K02274; EC 7.1.1.9]
- coxB (R1T39_01020): cytochrome c oxidase subunit II [K02275; EC 7.1.1.9]
- coxB (R1T39_07170): cytochrome c oxidase subunit II [K02275; EC 7.1.1.9]
- R1T39_05775: penicillin-binding protein 2 [K03587; EC 3.4.16.4]
- mtgA (R1T39_11465): peptidoglycan glycosyltransferase [K03814; EC 2.4.99.28]
- mrdA (R1T39_12895): penicillin-binding protein 2 [K05515; EC 3.4.16.4]
- dacB (R1T39_13090): serine-type D-Ala-D-Ala carboxypeptidase/endopeptidase (penicillin-binding protein 4) [K07259; EC 3.4.16.4, 3.4.21.-]
- R1T39_09225: cytochrome c family protein [K08738]
- R1T39_11015: c-type cytochrome [K08738]
- R1T39_16620: c-type cytochrome [K08738]
- ctaD (R1T39_01025): cytochrome c oxidase subunit I+III [K15408; EC 7.1.1.9]

[Modules complete in this genome]
- Valine/isoleucine biosynthesis, pyruvate => valine / 2-oxobutanoate => isoleucine (M00019)
- Cysteine biosynthesis, serine => cysteine (M00021)
- Shikimate pathway, phosphoenolpyruvate + erythrose-4P => chorismate (M00022)
- Tryptophan biosynthesis, chorismate => tryptophan (M00023)
- Ornithine biosynthesis, glutamate => ornithine (M00028)
- Pyrimidine degradation, uracil => beta-alanine, thymine => 3-aminoisobutanoate (M00046)
- De novo purine biosynthesis, PRPP + glutamine => IMP (M00048)
- Adenine ribonucleotide biosynthesis, IMP => ADP,ATP (M00049)
- Guanine ribonucleotide biosynthesis, IMP => GDP,GTP (M00050)
- Cytochrome c oxidase, cbb3-type (M00156)
- Polyamine biosynthesis, arginine => ornithine => putrescine (M00134)
- Ectoine biosynthesis, aspartate => ectoine (M00033)
- beta-Oxidation, acyl-CoA synthesis (M00086)
- C1-unit interconversion, prokaryotes (M00140)
- Histidine degradation, histidine => N-formiminoglutamate => glutamate (M00045)
- NADH:quinone oxidoreductase, prokaryotes (M00144)
- Succinate dehydrogenase, prokaryotes (M00149)
- Citrate cycle, first carbon oxidation, oxaloacetate => 2-oxoglutarate (M00010)
- Citrate cycle, second carbon oxidation, 2-oxoglutarate => oxaloacetate (M00011)
- Glycolysis, core module involving three-carbon compounds (M00002)
- Gluconeogenesis, oxaloacetate => fructose-6P (M00003)
- Pentose phosphate pathway (Pentose phosphate cycle) (M00004)
- Pentose phosphate pathway, oxidative phase, glucose-6P => ribulose-5P (M00006)
- Pentose phosphate pathway, non-oxidative phase, fructose-6P => ribose-5P (M00007)
- Entner-Doudoroff pathway, glucose-6P => glyceraldehyde-3P + pyruvate (M00008)
- Proline biosynthesis, glutamate => proline (M00015)
- Lysine biosynthesis, succinyl-DAP pathway, aspartate => lysine (M00016)
- Coenzyme A biosynthesis, pantothenate => CoA (M00120)
- Ethylmalonyl pathway (M00373)
- C5 isoprenoid biosynthesis, non-mevalonate pathway (M00096)
- Cytochrome bc1 complex respiratory unit (M00151)
- Cytochrome c oxidase, prokaryotes (M00155)
- UDP-Glc biosynthesis, Glc => UDP-Glc (M00549)
- Betaine biosynthesis, choline => betaine (M00555)
- Glycine cleavage system (M00621)
- Sulfur oxidation, SOX system, thiosulfate => sulfate (M00595)
- Isoleucine biosynthesis, threonine => 2-oxobutanoate => isoleucine (M00570)
- F-type ATPase, prokaryotes and chloroplasts (M00157)
- Leucine biosynthesis, 2-oxoisovalerate => 2-oxoisocaproate (M00432)
- Fatty acid biosynthesis, elongation (M00083)
- Pyruvate oxidation, pyruvate => acetyl-CoA (M00307)
- beta-Oxidation (M00087)
- Phosphatidylcholine (PC) biosynthesis, PE => PC (M00091)
- Phosphatidylethanolamine (PE) biosynthesis, PA => PS => PE (M00093)
- CAM (Crassulacean acid metabolism), light (M00169)
- Arginine biosynthesis, ornithine => arginine (M00844)
- dTDP-L-Rha biosynthesis, Glc-1P => dTDP-L-Rha (M00793)
- Lipoic acid biosynthesis, plants and bacteria, octanoyl-ACP => dihydrolipoyl-E2/H (M00881)
- Molybdenum cofactor biosynthesis, GTP => molybdenum cofactor (M00880)
- Proline degradation, proline => glutamate (M00970)
- UDP-GlcNAc biosynthesis, prokaryotes, Fru-6P => UDP-GlcNAc (M00909)
- Adenine ribonucleotide degradation, AMP => Urate (M00958)
- Ectoine degradation, ectoine => aspartate (M00919)
- UDP-MurNAc biosynthesis, Fru-6P => UDP-MurNAc (M00995)
- UDP-GlcA/GalA biosynthesis, UDP-Glc => UDP-GlcA => UDP-GalA (M00999)
- UDP-Galf biosynthesis, UDP-Glc => UDP-Galf (M01004)
- GDP-Man biosynthesis, Fru-6P => GDP-Man (M01000)
